One subsystem of AGORA2 Staphylococcus epidermidis NIH051668, a genome-scale metabolic model of Staphylococcus epidermidis NIH051668, version 2.01: 4 reactions and 2 genes.

- Coniferaldehyde + Water + Nicotinamide adenine dinucleotide phosphate <=> Ferulate + 2 proton + Nicotinamide adenine dinucleotide phosphate - reduced in the cytosol. Coniferyl aldehyde:NADP oxidoreductase, encoded by hemA or HMPREF1386_RS07430.
- Coniferaldehyde + Water + Nicotinamide adenine dinucleotide <=> Ferulate + 2 proton + Nicotinamide adenine dinucleotide - reduced in the cytosol. Coniferyl aldehyde:NAD oxidoreductase, encoded by hemA or HMPREF1386_RS07430.
- Water + Nicotinamide adenine dinucleotide phosphate + Sinapaldehyde <=> 2 proton + Nicotinamide adenine dinucleotide phosphate - reduced + Sinapate in the cytosol. sinapoyl aldehyde:NADP oxidoreductase, encoded by HMPREF1386_RS07430 or hemA.
- Water + Nicotinamide adenine dinucleotide + Sinapaldehyde <=> 2 proton + Nicotinamide adenine dinucleotide - reduced + Sinapate in the cytosol. sinapoyl aldehyde:NAD oxidoreductase, encoded by hemA or HMPREF1386_RS07430.

Subsystem: Phenylpropanoid biosynthesis